Pathway: Arginine and proline metabolism - Microcystis sp. BLCC-F210
KEGG pathway mibl00330
Organism: Microcystis sp. BLCC-F210 (Prokaryotes > Bacteria > Cyanobacteriota > Microcystis)
Derived from the reference map by orthology, which does not show that the pathway is active here.
Only part of this genome's gene assignments is listed here.
Class: Metabolism > Amino acid metabolism

Proline biosynthesis, glutamate => proline (module M00015, complete in this genome):
1) L-Glutamate => L-Glutamyl 5-phosphate. ATP + L-Glutamate <=> ADP + L-Glutamyl 5-phosphate (R00239, EC 2.7.2.11). Catalysed by glutamate 5-kinase: proB (ACE3JL_00360).
2) L-Glutamyl 5-phosphate => L-Glutamate 5-semialdehyde. Reaction R03313.
3) L-Glutamate 5-semialdehyde <=> (S)-1-Pyrroline-5-carboxylate. L-Glutamate 5-semialdehyde <=> (S)-1-Pyrroline-5-carboxylate + H2O (R03314). Non-enzymatic.
4) (S)-1-Pyrroline-5-carboxylate <=> L-Proline. L-Proline + NADP+ <=> (S)-1-Pyrroline-5-carboxylate + NADPH + H+ (R01251, EC 1.5.1.2). Catalysed by pyrroline-5-carboxylate reductase: proC (ACE3JL_15760).

Proline degradation, proline => glutamate (module M00970, complete in this genome):
1) L-Proline => (S)-1-Pyrroline-5-carboxylate. L-Proline + Quinone <=> (S)-1-Pyrroline-5-carboxylate + Hydroquinone (R01253, EC 1.5.5.2). Catalysed by RHH-type transcriptional regulator, proline utilization regulon repressor / proline dehydrogenase / delta 1-pyrroline-5-carboxylate dehydrogenase: pruA (ACE3JL_19750).
2) (S)-1-Pyrroline-5-carboxylate <=> L-Glutamate 5-semialdehyde. L-Glutamate 5-semialdehyde <=> (S)-1-Pyrroline-5-carboxylate + H2O (R03314). Non-enzymatic.
3) L-Glutamate 5-semialdehyde => L-Glutamate. L-Glutamate 5-semialdehyde + NADP+ + H2O <=> L-Glutamate + NADPH + H+ (R13148, EC 1.2.1.88). Catalysed by RHH-type transcriptional regulator, proline utilization regulon repressor / proline dehydrogenase / delta 1-pyrroline-5-carboxylate dehydrogenase: pruA.

Polyamine biosynthesis, arginine => agmatine => putrescine => spermidine (module M00133, partly present):
1) L-Arginine => Agmatine. L-Arginine <=> Agmatine + CO2 (R00566, EC 4.1.1.19). Catalysed by arginine decarboxylase: speA (ACE3JL_05265).
2) Agmatine => Putrescine. Reaction R01157.
3) New starting compound: S-Adenosyl-L-methionine => S-Adenosylmethioninamine. S-Adenosyl-L-methionine + H+ <=> S-Adenosylmethioninamine + CO2 (R00178, EC 4.1.1.50). Catalysed by S-adenosylmethionine decarboxylase: speD (ACE3JL_10225).
4) S-Adenosylmethioninamine + Putrescine => Spermidine. Reaction R01920.

Further reactions:
- (S)-1-Pyrroline-5-carboxylate <=> L-Proline. L-Proline + NAD+ <=> (S)-1-Pyrroline-5-carboxylate + NADH + H+ (R01248, EC 1.5.1.2). Catalysed by pyrroline-5-carboxylate reductase: proC.
- 4-Guanidinobutanamide => 4-Guanidinobutanoate. 4-Guanidinobutanamide + H2O <=> 4-Guanidinobutanoate + Ammonia (R03180, EC 3.5.1.4). Catalysed by amidase: ACE3JL_05785.
- L-Glutamate 5-semialdehyde => L-Glutamate. L-Glutamate 5-semialdehyde + NAD+ + H2O <=> L-Glutamate + NADH + H+ (R00245, EC 1.2.1.88). Catalysed by RHH-type transcriptional regulator, proline utilization regulon repressor / proline dehydrogenase / delta 1-pyrroline-5-carboxylate dehydrogenase: pruA.
- (S)-1-Pyrroline-5-carboxylate => L-Glutamate. (S)-1-Pyrroline-5-carboxylate + NAD+ + 2 H2O <=> L-Glutamate + NADH + H+ (R00707, EC 1.2.1.88). Catalysed by RHH-type transcriptional regulator, proline utilization regulon repressor / proline dehydrogenase / delta 1-pyrroline-5-carboxylate dehydrogenase: pruA.
- L-1-Pyrroline-3-hydroxy-5-carboxylate => Hydroxyproline. Hydroxyproline + NAD+ <=> L-1-Pyrroline-3-hydroxy-5-carboxylate + NADH + H+ (R03291, EC 1.5.1.2). Catalysed by pyrroline-5-carboxylate reductase: proC.
- L-1-Pyrroline-3-hydroxy-5-carboxylate => Hydroxyproline. Hydroxyproline + NADP+ <=> L-1-Pyrroline-3-hydroxy-5-carboxylate + NADPH + H+ (R03293, EC 1.5.1.2). Catalysed by pyrroline-5-carboxylate reductase: proC.
- L-4-Hydroxyglutamate semialdehyde => L-erythro-4-Hydroxyglutamate. L-erythro-4-Hydroxyglutamate + NADH + H+ <=> L-4-Hydroxyglutamate semialdehyde + NAD+ + H2O (R05051, EC 1.2.1.88). Catalysed by RHH-type transcriptional regulator, proline utilization regulon repressor / proline dehydrogenase / delta 1-pyrroline-5-carboxylate dehydrogenase: pruA.
- L-1-Pyrroline-3-hydroxy-5-carboxylate => L-erythro-4-Hydroxyglutamate. L-1-Pyrroline-3-hydroxy-5-carboxylate + NAD+ + 2 H2O <=> L-erythro-4-Hydroxyglutamate + NADH + H+ (R04444, EC 1.2.1.88). Catalysed by RHH-type transcriptional regulator, proline utilization regulon repressor / proline dehydrogenase / delta 1-pyrroline-5-carboxylate dehydrogenase: pruA.
- L-1-Pyrroline-3-hydroxy-5-carboxylate => L-erythro-4-Hydroxyglutamate. L-1-Pyrroline-3-hydroxy-5-carboxylate + NADP+ + 2 H2O <=> L-erythro-4-Hydroxyglutamate + NADPH + H+ (R04445, EC 1.2.1.88). Catalysed by RHH-type transcriptional regulator, proline utilization regulon repressor / proline dehydrogenase / delta 1-pyrroline-5-carboxylate dehydrogenase: pruA.

Modules complete in this genome:
- Proline biosynthesis, glutamate => proline (M00015)
- Proline degradation, proline => glutamate (M00970)
